One subsystem of L_lactis_3A (DriesClose/Validation-PaRMMoSaHN), a genome-scale metabolic model of an organism or community that the file does not name: 12 reactions and 6 genes.

- H2O + Sucrose -> D-Glucose + D-Fructose in the cytosol. sucrose glucohydrolase (EC 3.2.1.26, 3.2.1.48), encoded by EABAIN_03515 or EABAIN_03845. KEGG R00801, R06087; MetaNetX MNXR104638.
- D-Glucose + ATP -> H+ + ADP + D-glucose-6-phosphate in the cytosol. ATP:D-glucose 6-phosphotransferase (EC 2.7.1.1, 2.7.1.2), encoded by EABAIN_11245. KEGG R00299; MetaNetX MNXR100612.
- D-glucose-6-phosphate <-> D-fructose-6-phosphate in the cytosol. D-glucose-6-phosphate aldose-ketose-isomerase (EC 5.3.1.9), encoded by EABAIN_11900. KEGG R00771; MetaNetX MNXR106678.
- beta-D-Glucose 6-phosphate <-> D-fructose-6-phosphate in the cytosol. beta-D-Glucose 6-phosphate ketol-isomerase (EC 5.3.1.9), encoded by EABAIN_11900.
- D-glucose-6-phosphate <-> beta-D-Glucose 6-phosphate in the cytosol. alpha-D-Glucose 6-phosphate ketol-isomerase (EC 5.3.1.9), encoded by EABAIN_11900.
- ATP + D-Fructose -> H+ + ADP + D-fructose-6-phosphate in the cytosol. ATP:D-fructose 6-phosphotransferase (EC 2.7.1.4), encoded by EABAIN_03525 or EABAIN_07665. KEGG R00760; MetaNetX MNXR106668.
- ATP + D-Fructose -> H+ + ADP + 6-O-phosphonato-beta-D-fructofuranose in the cytosol. ATP:D-fructose 6-phosphotransferase (EC 2.7.1.4), encoded by EABAIN_03525 or EABAIN_07665.
- 6-O-phosphonato-alpha-D-glucopyranose <-> 6-O-phosphonato-beta-D-fructofuranose in the cytosol. alpha-D-Glucose 6-phosphate ketol-isomerase (EC 5.3.1.9), encoded by EABAIN_11900.
- beta-D-Glucose + ATP -> H+ + ADP + beta-D-Glucose 6-phosphate in the cytosol. ATP:beta-D-glucose 6-phosphotransferase (EC 2.7.1.1, 2.7.1.2), encoded by EABAIN_11245. KEGG R01600; MetaNetX MNXR107081.
- H2O + Sucrose -> ALPHA-D-GLUCOSE + FRUCTOSE in the cytosol. sucrose alpha-glucohydrolase (EC 3.2.1.26, 3.2.1.48), encoded by EABAIN_03515.
- ATP + ALPHA-D-GLUCOSE -> H+ + ADP + 6-O-phosphonato-alpha-D-glucopyranose in the cytosol. ATP:alpha-D-glucose 6-phosphotransferase (EC 2.7.1.1, 2.7.1.2), encoded by EABAIN_11245.
- ATP + FRUCTOSE -> H+ + ADP + 6-O-phosphonato-beta-D-fructofuranose in the cytosol. ATP:D-fructose 6-phosphotransferase (EC 2.7.1.4), encoded by EABAIN_03525 or EABAIN_07665.

Genes: EABAIN_11245, EABAIN_03525, EABAIN_07665, EABAIN_11900, EABAIN_03515, EABAIN_03845

Subsystem: sucrose degradation III (sucrose invertase)